One subsystem of AGORA2 Bacteroides sp D20, a genome-scale metabolic model of Bacteroides sp D20, version 2.01: 17 reactions and 22 genes.

reaction | equation | compartment | EC | gene rule | PMID
S-adenosylhomocysteine nucleosidase reversible | S-Adenosyl-L-homocysteine + Water <=> Adenine + S-Ribosyl-L-homocysteine | cytosol | 3.2.2.9 | 585543.3.peg.1343 or 585543.3.peg.138 | -
S-ribosylhomocysteine cleavage enzyme | S-Ribosyl-L-homocysteine => 4,5-dihydroxy-2,3-pentanedione + L-homocysteine | cytosol | 4.4.1.21 | 585543.3.peg.1344 | -
O-Acetyl-L-homoserine acetate-lyase | O-Acetyl-L-homoserine + Reduced thioredoxin + thiosulfate(2-) <=> Acetate + proton + L-homocysteine + Sulfite + Oxidized thioredoxin | cytosol | 2.5.1.49 | 585543.3.peg.2559 or 585543.3.peg.718 | -
cysteine synthase (Thiosulfate) | O-Acetyl-L-serine + Reduced thioredoxin + thiosulfate(2-) <=> Acetate + L-cysteine + proton + Sulfite + Oxidized thioredoxin | cytosol | 2.5.1.47 | 585543.3.peg.2127 or 585543.3.peg.7 | -
L-methionine-S-oxide reductase, reversible | L-Methionine Sulfoxide + Reduced thioredoxin <=> Water + L-methionine + Oxidized thioredoxin | cytosol | 1.8.4.13, 1.8.4.14 | 585543.3.peg.2414 | -
Methionine Adenosyltransferase | ATP + Water + L-methionine => S-Adenosyl-L-methionine + hydrogenphosphate + Diphosphate | cytosol | 2.5.1.6 | 585543.3.peg.2077 | -
Cystathionine Beta-Synthase | L-homocysteine + L-serine => L-cystathionine + Water | cytosol | 4.2.1.22 | 585543.3.2127_5.peg or 585543.3.7_5.peg | -
Cystathionine G-Lyase | L-cystathionine + Water => 2-Oxobutanoate + L-cysteine + Ammonium | cytosol | 4.4.1.1 | - | -
cystathionine b-lyase | L-cystathionine + Water => L-homocysteine + Ammonium + Pyruvate | cytosol | 4.4.1.8 | 585543.3.3159_18.peg or 585543.3.378_18.peg | -
Methionine Synthase | 5-Methyltetrahydrofolate + L-homocysteine => proton + L-methionine + 5,6,7,8-Tetrahydrofolate | cytosol | 2.1.1.13 | 585543.3.2702.peg or 585543.3.926.peg | -
5 methyltetrahydropteroyltriglutamate homocysteine S methyltransferase | 5 Methyltetrahydropteroyltri L glutamate + L-homocysteine => L-methionine + Tetrahydropteroyltri L glutamate | cytosol | 2.1.1.14 | 585543.3.3029_20.peg | -
O-acetylhomoserine (thiol)-lyase | O-Acetyl-L-homoserine + Hydrogen sulfide => Acetate + proton + L-homocysteine | cytosol | 2.5.1.49 | 585543.3.2559.peg or 585543.3.718.peg | -
homoserine O-succinyltransferase | L-homoserine + Succinyl-CoA => Coenzyme A + O-Succinyl-L-homoserine | cytosol | 2.3.1.46 | 585543.3.622.peg | -
O-succinylhomoserine lyase (H2S), irreversible | Hydrogen sulfide + O-Succinyl-L-homoserine => proton + L-homocysteine + Succinate | cytosol | 4.2.99.9 | 585543.3.peg.2559 or 585543.3.peg.718 | -
Serine acetyltransferase (EC 2.3.1.30) | Acetyl-CoA + L-serine => O-Acetyl-L-serine + Coenzyme A | cytosol | 2.3.1.30 | 585543.3.2126_1.peg or 585543.3.2685_4.peg | -
cysteine synthase | O-Acetyl-L-serine + Hydrogen sulfide => Acetate + L-cysteine + proton | cytosol | 2.5.1.47 | 585543.3.2127_5.peg or 585543.3.7_5.peg | -
L-Serine Ammonia-Lyase Ec:4.3.1.17 | L-serine => Ammonium + Pyruvate | cytosol | 4.3.1.17 | 585543.3.peg.2788 | -

Genes: 585543.3.peg.1343, 585543.3.peg.138, 585543.3.2559.peg, 585543.3.718.peg, 585543.3.peg.2559, 585543.3.peg.718, 585543.3.2127_5.peg, 585543.3.7_5.peg, 585543.3.peg.2127, 585543.3.peg.7, 585543.3.3159_18.peg, 585543.3.378_18.peg, 585543.3.622.peg, 585543.3.peg.2077, 585543.3.2702.peg, 585543.3.926.peg, 585543.3.peg.2414, 585543.3.3029_20.peg, 585543.3.peg.1344, 585543.3.2126_1.peg, 585543.3.2685_4.peg, 585543.3.peg.2788

Subsystem: Methionine and cysteine metabolism